YK0002 (franciscozorrilla/melanie_screen_GEMs): Lysine metabolism
Organism: an organism or community that the file does not name
6 reactions and 3 genes.
The model file names no subsystems; reactions are grouped by the subsystem or pathway that their identifiers have in BiGG, VMH, KEGG or MetaCyc, so a group may be only a fragment of its pathway.

1. Lysine oxygenase (LYSMO), EC 1.13.12.2
   L-Lysine + O2 → CO2 + H+ + H2O + 5-Aminopentanamide  (cytosol)

2. APENTAMAH, EC 3.5.1.30
   H2O + 5-Aminopentanamide → 5-Aminopentanoate + Ammonia  (cytosol)
   Genes: NZ_CP030105_1_44

3. 5-aminopentanoate:2-oxoglutarate aminotransferase (APTNAT), EC 2.6.1.48
   2-Oxoglutarate + 5-Aminopentanoate ⇌ L-Glutamate + 5-Oxopentanoate  (cytosol)

4. Glutarate-semialdehyde:NAD+ oxidoreductase (OXPTNDH), EC 1.2.1.20
   H2O + NAD+ + 5-Oxopentanoate → 2 H+ + NADH + Glutarate  (cytosol)
   Genes: NZ_CP030105_1_2196 or NZ_CP030105_1_589

5. Glutaryl-CoA synthetase (GLCOAS), EC 6.2.1.6
   ATP + CoA + Glutarate → ADP + Phosphate + Glutaryl-CoA  (cytosol)

6. Glutaryl-CoA dehydrogenase (citosol) (GLUTCOADHc), EC 1.3.99.7
   FAD + H+ + Glutaryl-CoA → Crotonoyl-CoA + CO2 + FADH2  (cytosol)